One subsystem of SRR9274896.asm1 (Gibbons-Lab/2021_microbiome_course_data), a genome-scale metabolic model of an organism or community that the file does not name: 3 reactions and 2 genes.
The model file names no subsystems; reactions are grouped by the subsystem or pathway that their identifiers have in BiGG, VMH, KEGG or MetaCyc, so a group may be only a fragment of its pathway.

reaction | equation | compartment | EC | gene rule | PMID
Branched-chain-amino-acid transaminase | (S)-3-Methyl-2-oxopentanoate + L-Glutamate <=> 2-Oxoglutarate + L-Isoleucine | cytosol | - | k141_379_1 | -
OIVD2E | (S)-3-Methyl-2-oxopentanoate + CoA + 4 H+ + NAD+ => CO2 + 2-methylbutanoyl-CoA + NADH | cytosol | - | - | -
VOR2bE | 3-Methyl-2-oxobutanoate + CoA + Oxidized ferredoxin => CO2 + Reduced ferredoxin + H+ + Isobutyryl-CoA | cytosol | - | k141_1016_23 | -

Genes: k141_379_1, k141_1016_23

Subsystem: Stickland Reaction